One subsystem of filtered-Reactions.tbl (DriesClose/Validation-PaRMMoSaHN), a genome-scale metabolic model of an organism or community that the file does not name: 16 reactions and 8 genes.

1. cellobiose glucohydrolase, EC 3.2.1.21
   H2O + CELB => 2 beta-D-Glucose  (cytosol)
   Genes: MAHDIM_01490 or MAHDIM_02715 or MAHDIM_04840 or MAHDIM_07670 or MAHDIM_07930 or MAHDIM_08090 or MAHDIM_09415

2. cellobiose glucohydrolase, EC 3.2.1.21
   H2O + CELB => 2 D-Glucose  (cytosol)
   Genes: MAHDIM_01490 or MAHDIM_02715 or MAHDIM_04840 or MAHDIM_07670 or MAHDIM_07930 or MAHDIM_08090 or MAHDIM_09415

3. beta-glucosidase (methyl-alpha-D-glucoside), EC 3.2.1.21
   H2O + alpha-Methyl-D-glucoside <=> D-Glucose + Methanol  (cytosol)
   Genes: MAHDIM_01490 or MAHDIM_02715 or MAHDIM_04840 or MAHDIM_07670 or MAHDIM_07930 or MAHDIM_08090 or MAHDIM_09415

4. beta-glucosidase, EC 3.2.1.21
   H2O + beta-Methylglucoside <=> D-Glucose + Methanol  (cytosol)
   Genes: MAHDIM_01490 or MAHDIM_02715 or MAHDIM_04840 or MAHDIM_07670 or MAHDIM_07930 or MAHDIM_08090 or MAHDIM_09415

5. beta-D-Glucosyl-2-coumarinate glucohydrolase, EC 3.2.1.21
   H2O + beta-D-Glucosyl-2-coumarinate => D-Glucose + 2-Coumarinate  (cytosol)
   Genes: MAHDIM_01490 or MAHDIM_02715 or MAHDIM_04840 or MAHDIM_07670 or MAHDIM_07930 or MAHDIM_08090 or MAHDIM_09415

6. D-Glucoside glucohydrolase, EC 3.2.1.21
   H2O + D-Glucoside => D-Glucose + ROH  (cytosol)
   Genes: MAHDIM_01490 or MAHDIM_02715 or MAHDIM_04840 or MAHDIM_07670 or MAHDIM_07930 or MAHDIM_08090 or MAHDIM_09415

7. Cyanoglycoside glucohydrolase, EC 3.2.1.21
   H2O + Cyanoglycoside => D-Glucose + Cyanohydrin  (cytosol)
   Genes: MAHDIM_01490 or MAHDIM_02715 or MAHDIM_04840 or MAHDIM_07670 or MAHDIM_07930 or MAHDIM_08090 or MAHDIM_09415

8. cellobiose glucohydrolase, EC 3.2.1.21
   H2O + beta-Cellobiose => 2 beta-D-Glucose  (cytosol)
   Genes: MAHDIM_01490 or MAHDIM_02715 or MAHDIM_04840 or MAHDIM_07670 or MAHDIM_07930 or MAHDIM_08090 or MAHDIM_09415

9. cellobiose glucohydrolase, EC 3.2.1.21
   H2O + alpha-Cellobiose => 2 ALPHA-D-GLUCOSE  (cytosol)
   Genes: MAHDIM_01490 or MAHDIM_02715 or MAHDIM_04840 or MAHDIM_07670 or MAHDIM_07930 or MAHDIM_08090 or MAHDIM_09415

10. Cyanoglycoside glucohydrolase, EC 3.2.1.21
   H2O + Cyanoglycoside => beta-D-Glucose + Cyanohydrin  (cytosol)
   Genes: MAHDIM_01490 or MAHDIM_02715 or MAHDIM_04840 or MAHDIM_07670 or MAHDIM_07930 or MAHDIM_08090 or MAHDIM_09415

11. Cyanoglycoside glucohydrolase, EC 3.2.1.21
   H2O + Cyanoglycoside => Cyanohydrin + ALPHA-D-GLUCOSE  (cytosol)
   Genes: MAHDIM_01490 or MAHDIM_02715 or MAHDIM_04840 or MAHDIM_07670 or MAHDIM_07930 or MAHDIM_08090 or MAHDIM_09415

12. beta-D-Glucosyl-2-coumarinate glucohydrolase, EC 3.2.1.21
   H2O + beta-D-Glucosyl-2-coumarinate => beta-D-Glucose + 2-Coumarinate  (cytosol)
   Genes: MAHDIM_01490 or MAHDIM_02715 or MAHDIM_04840 or MAHDIM_07670 or MAHDIM_07930 or MAHDIM_08090 or MAHDIM_09415

13. beta-D-Glucosyl-2-coumarinate glucohydrolase, EC 3.2.1.21
   H2O + beta-D-Glucosyl-2-coumarinate => 2-Coumarinate + ALPHA-D-GLUCOSE  (cytosol)
   Genes: MAHDIM_01490 or MAHDIM_02715 or MAHDIM_04840 or MAHDIM_07670 or MAHDIM_07930 or MAHDIM_08090 or MAHDIM_09415

14. 1,4-beta-D-Glucan glucohydrolase, EC 3.2.1.21
   H2O + Cellulose => beta-D-Glucose  (cytosol)
   Genes: MAHDIM_01490 or MAHDIM_02715 or MAHDIM_04840 or MAHDIM_07670 or MAHDIM_07930 or MAHDIM_08090 or MAHDIM_09415

15. Exo-cellobiohydrolase, EC 3.2.1.91
   H2O + Cellotetraose => 2 CELB  (extracellular space)
   Genes: MAHDIM_01490 or MAHDIM_02715 or MAHDIM_03345 or MAHDIM_04840 or MAHDIM_07670 or MAHDIM_07930 or MAHDIM_08090 or MAHDIM_09415

16. Extracellular cellulose degradation, EC 3.2.1.21
   499 H2O + Cellulose-e0 => 500 D-Glucose  (extracellular space)
   Genes: MAHDIM_01490 or MAHDIM_02715 or MAHDIM_04840 or MAHDIM_07670 or MAHDIM_07930 or MAHDIM_08090 or MAHDIM_09415

Subsystem: cellulose degradation II (fungi)